Cardiolipin Biosynthesis CL(20:3(11Z,14Z,17Z)/14:0/18:4(6Z,9Z,12Z,15Z)/18:2(9Z,12Z)) (SMP0229064)

Organism: Homo sapiens
Category: Metabolite Pathway / Metabolic

Summary
Cardiolipin (CL) is an important component of the inner mitochondrial membrane where it constitutes about 20% of the total lipid composition. It is essential for the optimal function of numerous enzymes that are involved in mitochondrial energy metabolism (Wikipedia). Cardiolipin biosynthesis occurs mainly in the mitochondria, but there also exists an alternative synthesis route for CDP-diacylglycerol that takes place in the endoplasmic reticulum. This second route may supplement this pathway. All membrane-localized enzymes are coloured dark green in the image. First, dihydroxyacetone phosphate (or glycerone phosphate) from glycolysis is used by the cytosolic enzyme glycerol-3-phosphate dehydrogenase [NAD(+)] to synthesize sn-glycerol 3-phosphate. Second, the mitochondrial outer membrane enzyme glycerol-3-phosphate acyltransferase esterifies an acyl-group to the sn-1 position of sn-glycerol 3-phosphate to form 1-acyl-sn-glycerol 3-phosphate (lysophosphatidic acid or LPA). Third, the enzyme 1-acyl-sn-glycerol-3-phosphate acyltransferase converts LPA into phosphatidic acid (PA or 1,2-diacyl-sn-glycerol 3-phosphate) by esterifying an acyl-group to the sn-2 position of the glycerol backbone. PA is then transferred to the inner mitochondrial membrane to continue cardiolipin synthesis. Fourth, magnesium-dependent phosphatidate cytidylyltransferase catalyzes the conversion of PA into CDP-diacylglycerol. Fifth, CDP-diacylglycerol--glycerol-3-phosphate 3-phosphatidyltransferase synthesizes phosphatidylglycerophosphate (PGP). Sixth, phosphatidylglycerophosphatase and protein-tyrosine phosphatase dephosphorylates PGP to form phosphatidylglycerol (PG). Last, cardiolipin synthase catalyzes the synthesis of cardiolipin by transferring a phosphatidyl group from a second CDP-diacylglycerol to PG. It requires a divalent metal cation cofactor.

References
PMID 16678169, PMID 21173190, PMID 22409430, PMID 16460752, PMID 24549054, PMID 7772607, PMID 14702039, PMID 17974005